Heme synthesis in Escherichia coli P0298942 3
Subsystem of AGORA2 Escherichia coli P0298942 3, a genome-scale metabolic model of Escherichia coli P0298942 3, version 2.01. It holds 9 reactions and 8 genes.

reaction | equation | compartment | EC | gene rule | PMID
FCLTc: Ferrochelatase, Cytosol | Fe2+ + Protoporphyrin => 2 H+ + Protoheme | cytosol | - | ECP02989423_RS02465 | -
HEMEOS: Heme O synthase | Farnesyl diphosphate + H2O + Protoheme => Heme O + Diphosphate | cytosol | 2.5.1.- | ECP02989423_RS02225 | -
G1SAT: glutamate-1-semialdehyde aminotransferase | L-Glutamate 1-semialdehyde <=> 5-Amino-4-oxopentanoate | cytosol | 5.4.3.8 | ECP02989423_RS00725 | -
PPBNGS: Porphobilinogen Synthase | 2 5-Amino-4-oxopentanoate => 2 H2O + H+ + Porphobilinogen | cytosol | 4.2.1.24 | ECP02989423_RS01855 | -
HMBS: Hydroxymethylbilane Synthase | H2O + 4 Porphobilinogen => Hydroxymethylbilane + 4 Ammonium | cytosol | 2.5.1.61, 4.3.1.8 | ECP02989423_RS21425 | -
UPP3S: Uroporphyrinogen-Iii Synthase | Hydroxymethylbilane => H2O + Uroporphyrinogen III | cytosol | 4.2.1.75 | ECP02989423_RS21420 | -
UPPDC1: Uroporphyrinogen Decarboxylase (Uroporphyrinogen Iii) | 4 H+ + Uroporphyrinogen III => 4 CO2 + Coproporphyrinogen III | cytosol | 4.1.1.37 | ECP02989423_RS22610 | -
CPPPGO: Coproporphyrinogen Oxidase (O2 Required) | Coproporphyrinogen III + 2 H+ + O2 => 2 CO2 + 2 H2O + Protoporphyrinogen IX | cytosol | 1.3.3.3 | ECP02989423_RS13435 | -
UPPDC2b: uroporphyrinogen decarboxylase (uroporphyrinogen I) | UroporphyrinogenI + 4 H+ => 4 CO2 + Coproporphyrinogen I | cytosol | 4.1.1.37 | ECP02989423_RS22610 | -

Genes: ECP02989423_RS13435, ECP02989423_RS02465, ECP02989423_RS00725, ECP02989423_RS02225, ECP02989423_RS21425, ECP02989423_RS01855, ECP02989423_RS21420, ECP02989423_RS22610